One subsystem of outputC (diCenzo-GC/Tn-Core), a genome-scale metabolic model of an organism or community that the file does not name: 6 reactions and 5 genes.
The model file names no subsystems; reactions are grouped by the subsystem or pathway that their identifiers have in BiGG, VMH, KEGG or MetaCyc, so a group may be only a fragment of its pathway.

reaction | equation | compartment | EC | gene rule | PMID
D-erythrose 4-phosphate:NAD+ oxidoreductase | H2O + NAD + D-Erythrose4-phosphate -> 2 H+ + NADH + 4-Phosphoerythronate | cytosol | 1.2.1.72 | smc03979 | -
O-Phospho-4-hydroxy-L-threonine:2-oxoglutarate aminotransferase | 2-Oxoglutarate + 4-(Phosphonooxy)-threonine <-> L-Glutamate + 2-Oxo-3-hydroxy-4-phosphobutanoate | cytosol | 2.6.1.52 | smc00640 | -
pyridoxine 5'-phosphate synthase | 1-deoxy-D-xylulose5-phosphate + 3-Amino-2-oxopropyl phosphate -> 2 H+ + 2 H2O + Phosphate + Pyridoxine phosphate | cytosol | 2.6.99.2 | smc01407 | -
Pyridoxine 5-phosphate:oxygen oxidoreductase (deaminating) | O2 + Pyridoxine phosphate -> Pyridoxal phosphate + H2O2 | cytosol | 1.4.3.5 | smc00069 | -
NAD-dependent threonine 4-phosphate dehydrogenase | NAD + 4-(Phosphonooxy)-threonine <-> H+ + NADH + 2-Amino-3-oxo-4-phosphonooxybutyrate | cytosol | 1.1.1.262 | smc00580 | -
rxn05144 | Glyceraldehyde3-phosphate + L-Glutamine + D-Ribulose5-phosphate -> 2 H+ + 3 H2O + Phosphate + Pyridoxal phosphate + L-Glutamate | cytosol | - | smc01407 | -

Genes: smc03979, smc00069, smc00640, smc01407, smc00580

Subsystem: Vitamin B6 metabolism